One subsystem of AGORA2 Helicobacter pylori 83, a genome-scale metabolic model of Helicobacter pylori 83, version 2.01: 10 reactions and 1 gene.
Reactions are grouped by the subsystem they have in other AGORA2 strains.

1. Cobinamide adenyltransferase, EC 2.5.1.17
   ATP + Cobinamide + H+ ⇌ Adenosyl cobinamide + triphosphate(5-)  (cytoplasm)

2. Adenosyl cobinamide kinase, EC 2.7.1.156
   Adenosyl cobinamide + ATP → Adenosyl cobinamide phosphate + ADP + H+  (cytoplasm)

3. Adenosyl cobinamide phosphate guanyltransferase, EC 2.7.1.156
   Adenosyl cobinamide phosphate + GTP + H+ → Adenosine-GDP-cobinamide + Diphosphate  (cytoplasm)

4. Adenosylcobalamin 5-phosphate synthase, EC 3.1.3.73
   Adenosine-GDP-cobinamide + N1-(alpha-D-ribosyl)-5,6-dimethylbenzimidazole → Adenosylcobalamin + GMP + H+  (cytoplasm)

5. Oxygen Independent coproporphyrinogen-III oxidase, EC 1.3.99.22
   2 S-Adenosyl-L-methionine + Coproporphyrinogen III → 2 CO2 + 2 5-Deoxyadenosine + 2 L-methionine + Protoporphyrinogen IX  (cytoplasm)
   Genes: HMPREF0462_RS03515

6. protoporphyrinogen oxidase (anaerobic), EC 1.3.3.4
   3 Fumarate + Protoporphyrinogen IX → Protoporphyrin + 3 Succinate  (cytoplasm)

7. alpha-ribazole 5-phosphate phosphatase, EC 3.1.3.-
   N1-(5-Phospho-alpha-D-ribosyl)-5,6-dimethylbenzimidazole + H2O → phosphate + N1-(alpha-D-ribosyl)-5,6-dimethylbenzimidazole  (cytoplasm)

8. uroporphyrinogen methyltransferase, EC 2.1.1.107
   2 S-Adenosyl-L-methionine + Uroporphyrinogen III → 2 S-Adenosyl-L-homocysteine + dihydrosirohydrochlorin + H+  (cytoplasm)

9. sirohydrochlorin dehydrogenase (NAD), EC 1.3.1.76, 2.1.1.107
   dihydrosirohydrochlorin + NAD+ → H+ + NADH + sirohydrochlorin  (cytoplasm)

10. sirohydrochlorin ferrochelatase, EC 2.1.1.107, 1.3.1.76, 4.99.1.4
   Fe2+ + sirohydrochlorin → 3 H+ + Siroheme  (cytoplasm)

Subsystem: Vitamin B12 metabolism